De Novo Triacylglycerol Biosynthesis TG(a-25:0/a-17:0/i-18:0) (SMP0110836, PW111879)

Organism: Bos taurus
Category: Metabolite Pathway / Metabolic
Propagated by homology from SMP0039193

Description
A triglyceride (TG, triacylglycerol, TAG, or triacylglyceride) is an ester derived from glycerol and three fatty acids. Triglycerides are the main constituents of body fat in humans and other animals, as well as vegetable fat. They are also present in the blood to enable the bidirectional transference of adipose fat and blood glucose from the liver, and are a major component of human skin oils (Wikipedia). De novo biosynthesis of triglycerides is also known as the phosphatidic acid pathway, and it is mainly associated with the liver and adipose tissue. All membrane-localized enzymes are coloured dark green in the image. First, dihydroxyacetone phosphate (or glycerone phosphate) from glycolysis is used by the cytosolic enzyme glycerol-3-phosphate dehydrogenase [NAD(+)] to synthesize sn-glycerol 3-phosphate. Second, the mitochondrial outer membrane enzyme glycerol-3-phosphate acyltransferase esterifies an acyl-group to the sn-1 position of sn-glycerol 3-phosphate to form 1-acyl-sn-glycerol 3-phosphate (lysophosphatidic acid or LPA). The next three steps are localized to the endoplasmic reticulum membrane. The enzyme 1-acyl-sn-glycerol-3-phosphate acyltransferase converts LPA into phosphatidic acid (1,2-diacyl-sn-glycerol 3-phosphate) by esterifying an acyl-group to the sn-2 position of the glycerol backbone. Next, magnesium-dependent phosphatidate phosphatase catalyzes the conversion of phosphatidic acid into diacylglycerol. Last, the enzyme diacylglycerol O-acyltransferase synthesizes triacylglycerol from diacylglycerol and a fatty acyl-CoA.

Reactions and transport
1. NADH + Dihydroxyacetone phosphate + Hydrogen Ion => NAD + Glycerol 3-phosphate; enzyme: Glycerol-3-phosphate dehydrogenase [NAD(+)], cytoplasmic (GPD1)
2. Anteisopentacosanoyl-CoA + Glycerol 3-phosphate => Coenzyme A + LPA(a-25:0/0:0); enzyme: Dihydroxyacetone phosphate acyltransferase (GNPAT)
3. Transport: LPA(a-25:0/0:0) [Mitochondrial Outer Membrane] => LPA(a-25:0/0:0) [Endoplasmic Reticulum Membrane]
4. LPA(a-25:0/0:0) + Anteisoheptadecanoyl-CoA => Coenzyme A + PA(a-25:0/a-17:0); enzyme: 1-acyl-sn-glycerol-3-phosphate acyltransferase alpha (AGPAT1)
5. PA(a-25:0/a-17:0) + Water => DG(a-25:0/a-17:0/0:0) + Phosphate; enzyme: Lipin 1 (LPIN1)
6. DG(a-25:0/a-17:0/0:0) + Isooctadecanoyl-CoA => Coenzyme A + TG(a-25:0/a-17:0/i-18:0); enzyme: Diacylglycerol O-acyltransferase 1 (DGAT1)

Linked pathways
Glycolysis via Dihydroxyacetone phosphate

Proteins
Glycerol-3-phosphate dehydrogenase [NAD(+)], cytoplasmic (GPD1, Q5EA88); Dihydroxyacetone phosphate acyltransferase (GNPAT, A4IF87); Lipin 1 (LPIN1, E1BPE8); Diacylglycerol O-acyltransferase 1 (DGAT1, Q8MK44); 1-acyl-sn-glycerol-3-phosphate acyltransferase alpha (AGPAT1, Q95JH2)

Metabolites
Anteisoheptadecanoyl-CoA; Anteisopentacosanoyl-CoA; Coenzyme A; DG(a-25:0/a-17:0/0:0); Dihydroxyacetone phosphate; Glycerol 3-phosphate; Hydrogen Ion; Isooctadecanoyl-CoA; LPA(a-25:0/0:0); NAD; NADH; PA(a-25:0/a-17:0); Phosphate; TG(a-25:0/a-17:0/i-18:0); Water

References
PMID 8944226, PMID 16305752, PMID 11860120, PMID 19393038, PMID 11827942, PMID 12077321